ecHuman-GEM-integrated (HanhanXioyoge/ECOMAP): Reactions with no subsystem (part 36 of 100)
Organism: Homo sapiens
24260 reactions and 1890 genes.

- 3-methoxy-4-hydroxyphenylglycolaldehyde + H2O + NAD+ -> 2 H+ + NADH + vanillylmandelate in the cytosol. 3-Methoxy-4-hydroxyphenylglycolaldehyde:NAD+ oxidoreductase (EC 1.2.1.5), encoded by ALDH1A3.
- 3-methoxy-4-hydroxyphenylglycolaldehyde + H2O + NADP+ -> 2 H+ + NADPH + vanillylmandelate in the cytosol. 3-Methoxy-4-hydroxyphenylglycolaldehyde:NADP+ oxidoreductase (EC 1.2.1.5), encoded by ALDH3B1.
- 3-methoxy-4-hydroxyphenylglycolaldehyde + H2O + NADP+ -> 2 H+ + NADPH + vanillylmandelate in the cytosol. 3-Methoxy-4-hydroxyphenylglycolaldehyde:NADP+ oxidoreductase (EC 1.2.1.5), encoded by ALDH3A1.
- 3-methoxy-4-hydroxyphenylglycolaldehyde + H2O + NADP+ -> 2 H+ + NADPH + vanillylmandelate in the cytosol. 3-Methoxy-4-hydroxyphenylglycolaldehyde:NADP+ oxidoreductase (EC 1.2.1.5), encoded by ALDH3B2.
- 3-methoxy-4-hydroxyphenylglycolaldehyde + H2O + NADP+ -> 2 H+ + NADPH + vanillylmandelate in the cytosol. 3-Methoxy-4-hydroxyphenylglycolaldehyde:NADP+ oxidoreductase (EC 1.2.1.5), encoded by ALDH1A3.
- H2O + L-metanephrine + O2 -> 3-methoxy-4-hydroxyphenylglycolaldehyde + H2O2 + methylamine in the cytosol. L-Metanephrine:oxygen oxidoreductase (deaminating) (flavin-containing) (EC 1.4.3.4), encoded by MAOA.
- adrenaline + SAM -> H+ + L-metanephrine + SAH in the cytosol. S-Adenosyl-L-methionine:catechol O-methyltransferase (EC 2.1.1.6), encoded by LRRC51.
- noradrenaline + SAM -> H+ + normetanephrine + SAH in the cytosol. S-Adenosyl-L-methionine:catechol O-methyltransferase (EC 2.1.1.6), encoded by COMT.
- H2O + normetanephrine + O2 -> 3-methoxy-4-hydroxyphenylglycolaldehyde + H+ + H2O2 + NH3 in the cytosol. L-Normetanephrine:oxygen oxidoreductase (deaminating) (copper-containing) (EC 1.4.3.4), encoded by MAOB.
- H2O + normetanephrine + O2 -> 3-methoxy-4-hydroxyphenylglycolaldehyde + H+ + H2O2 + NH3 in the cytosol. L-Normetanephrine:oxygen oxidoreductase (deaminating) (copper-containing) (EC 1.4.3.4), encoded by MAOA.
- noradrenaline + SAM -> H+ + normetanephrine + SAH in the cytosol. S-Adenosyl-L-methionine:catechol O-methyltransferase (EC 2.1.1.6), encoded by LRRC51.
- H2O + noradrenaline + O2 -> 3,4-dihydroxymandelaldehyde + H+ + H2O2 + NH3 in the cytosol. 4-[(1R)-2-Amino-1-hydroxyethyl]-1,2-benzenediol:oxygen oxidoreductase(deaminating)(flavin-containing) (EC 1.4.3.4), encoded by MAOB.
- H2O + noradrenaline + O2 -> 3,4-dihydroxymandelaldehyde + H+ + H2O2 + NH3 in the cytosol. 4-[(1R)-2-Amino-1-hydroxyethyl]-1,2-benzenediol:oxygen oxidoreductase(deaminating)(flavin-containing) (EC 1.4.3.4), encoded by MAOA.
- noradrenaline + PAPS -> H+ + norepinephrine sulfate + PAP in the cytosol. MAR08094, encoded by SULT1A3.
- ATP + phenylalanine + tRNA(phe) -> AMP + L-phenylalanyl-tRNA(phe) + PPi in the cytosol. L-Phenylalanine:tRNA(Ala) ligase (AMP-forming) (EC 6.1.1.20), encoded by FARSB and FARSA.
- 498 ATP + 10 glycyl-tRNA(gly) + 499 H2O + 11 L-alanyl-tRNA(ala) + 9 L-arginyl-tRNA(arg) + 4 L-asparaginyl-tRNA(asn) + 12 L-aspartyl-tRNA(asp) + 3 L-cysteinyl-tRNA(cys) + 10 L-glutaminyl-tRNA(gln) + 6 L-glutamyl-tRNA(glu) + 3 L-histidyl-tRNA(his) + 9 L-isoleucyl-tRNA(ile) + 15 L-leucyl-tRNA(leu) + 11 L-lysyl-tRNA(lys) + 4 L-methionyl-tRNA(met) + 6 L-phenylalanyl-tRNA(phe) + 12 L-prolyl-tRNA(pro) + 8 L-seryl-tRNA(ser) + 12 L-threonyl-tRNA(thr) + 2 L-tryptophanyl-tRNA(trp) + 2 L-tyrosyl-tRNA(tyr) + 17 L-valyl-tRNA(val) -> 498 ADP + 666 H+ + mitothioredoxin + 498 Pi + 11 tRNA(ala) + 9 tRNA(arg) + 4 tRNA(asn) + 12 tRNA(asp) + 3 tRNA(cys) + 10 tRNA(gln) + 6 tRNA(glu) + 10 tRNA(gly) + 3 tRNA(his) + 9 tRNA(ile) + 15 tRNA(leu) + 11 tRNA(lys) + 4 tRNA(met) + 6 tRNA(phe) + 12 tRNA(pro) + 8 tRNA(ser) + 12 tRNA(thr) + 2 tRNA(trp) + 2 tRNA(tyr) + 17 tRNA(val) in the cytosol. MAR05168, no gene assigned.
- 165 ATP + 330 H2O + mitothioredoxin -> 165 ADP + 11 alanine + 9 arginine + 4 asparagine + 12 aspartate + 3 cysteine + 6 glutamate + 10 glutamine + 10 glycine + 163 H+ + 3 histidine + 9 isoleucine + 15 leucine + 11 lysine + 4 methionine + 6 phenylalanine + 165 Pi + 12 proline + 8 serine + 12 threonine + 2 tryptophan + 2 tyrosine + 17 valine in the cytosol. MAR09818, no gene assigned.
- 3 lysine -> 2 H2O + Lysyl-Lysyl-Lysine in the cytosol. Metabolism (Formation/Degradation) of LysLysLys (reversible), no gene assigned.
- 2 H2O + Lysyl-Lysyl-Lysine -> 3 lysine in the cytosol. Metabolism (Formation/Degradation) of LysLysLys, no gene assigned.
- lysine + phenylalanine + valine -> 2 H2O + Lysyl-Valyl-Phenylalanine in the cytosol. Metabolism (Formation/Degradation) of LysValPhe (reversible), no gene assigned.
- 2 H2O + Lysyl-Valyl-Phenylalanine -> lysine + phenylalanine + valine in the cytosol. Metabolism (Formation/Degradation) of LysValPhe, no gene assigned.
- lysine + tryptophan + valine -> 2 H2O + Lysyl-Valyl-Tryptophan in the cytosol. Metabolism (Formation/Degradation) of LysValTrp (reversible), no gene assigned.
- 2 H2O + Lysyl-Valyl-Tryptophan -> lysine + tryptophan + valine in the cytosol. Metabolism (Formation/Degradation) of LysValTrp, no gene assigned.
- lysine + phenylalanine + proline -> 2 H2O + Phenylalanyl-Lysyl-Proline in the cytosol. Metabolism (Formation/Degradation) of PheLysPro (reversible), no gene assigned.
- 2 H2O + Phenylalanyl-Lysyl-Proline -> lysine + phenylalanine + proline in the cytosol. Metabolism (Formation/Degradation) of PheLysPro, no gene assigned.
- lysine + phenylalanine + threonine -> 2 H2O + Phenylalanyl-Threonyl-Lysine in the cytosol. Metabolism (Formation/Degradation) of PheThrLys (reversible), no gene assigned.
- 2 H2O + Phenylalanyl-Threonyl-Lysine -> lysine + phenylalanine + threonine in the cytosol. Metabolism (Formation/Degradation) of PheThrLys, no gene assigned.
- lysine + phenylalanine + tyrosine -> 2 H2O + Phenylalanyl-Tyrosinyl-Lysine in the cytosol. Metabolism (Formation/Degradation) of PheTyrLys (reversible), no gene assigned.
- 2 H2O + Phenylalanyl-Tyrosinyl-Lysine -> lysine + phenylalanine + tyrosine in the cytosol. Metabolism (Formation/Degradation) of PheTyrLys, no gene assigned.
- lysine + 2 proline -> 2 H2O + Prolyl-Lysyl-Proline in the cytosol. Metabolism (Formation/Degradation) of ProLysPro (reversible), no gene assigned.
- 2 H2O + Prolyl-Lysyl-Proline -> lysine + 2 proline in the cytosol. Metabolism (Formation/Degradation) of ProLysPro, no gene assigned.
- lysine + proline + tryptophan -> 2 H2O + Prolyl-Tryptophanyl-Lysine in the cytosol. Metabolism (Formation/Degradation) of ProTrpLys (reversible), no gene assigned.
- 2 H2O + Prolyl-Tryptophanyl-Lysine -> lysine + proline + tryptophan in the cytosol. Metabolism (Formation/Degradation) of ProTrpLys, no gene assigned.
- lysine + phenylalanine + serine -> 2 H2O + Seryl-Phenylalanyl-Lysine in the cytosol. Metabolism (Formation/Degradation) of SerPheLys (reversible), no gene assigned.
- 2 H2O + Seryl-Phenylalanyl-Lysine -> lysine + phenylalanine + serine in the cytosol. Metabolism (Formation/Degradation) of SerPheLys, no gene assigned.
- lysine + tryptophan -> H2O + Tryptophanyl-Lysine in the cytosol. Metabolism (Formation/Degradation) of TrpLys (reversible), no gene assigned.
- H2O + Tryptophanyl-Lysine -> lysine + tryptophan in the cytosol. Metabolism (Formation/Degradation) of TrpLys, no gene assigned.
- lysine + tyrosine + valine -> 2 H2O + Valyl-Lysyl-Tyrosine in the cytosol. Metabolism (Formation/Degradation) of ValLysTyr (reversible), no gene assigned.
- 2 H2O + Valyl-Lysyl-Tyrosine -> lysine + tyrosine + valine in the cytosol. Metabolism (Formation/Degradation) of ValLysTyr, no gene assigned.
- O2 + tetrahydrobiopterin + tyrosine -> dihydrobiopterin + H2O + L-dopa in the cytosol. L-Tyrosine,tetrahydrobiopterin:oxygen oxidoreductase (3-hydroxylating) (EC 1.14.16.2), encoded by TH.
- L-dopa + SAM -> 3-O-methyldopa + H+ + SAH in the cytosol. MAR06730_EXP_1 (EC 2.1.1.6), encoded by COMT.
- L-dopa + SAM -> 3-O-methyldopa + H+ + SAH in the cytosol. MAR06730_EXP_2 (EC 2.1.1.6), encoded by LRRC51.
- H+ + L-dopa -> CO2 + dopamine in the cytosol. 3,4-Dihydroxy-L-phenylalanine carboxy-lyase (EC 4.1.1.28), encoded by DDC.
- L-dopa + L-dopachrome -> 2-carboxy-2,3-dihydro-5,6-dihydroxyindole + L-dopaquinone in the cytosol. (reversible), no gene assigned.
- 2-carboxy-2,3-dihydro-5,6-dihydroxyindole + NAD+ -> H+ + L-dopachrome + NADH in the cytosol. (reversible), no gene assigned.
- H+ + L-dopachrome + NADH -> 2-carboxy-2,3-dihydro-5,6-dihydroxyindole + NAD+ in the cytosol. MAR03599, no gene assigned.
- 2-carboxy-2,3-dihydro-5,6-dihydroxyindole + H+ -> L-dopaquinone in the cytosol. MAR06875, no gene assigned.
- L-dopaquinone -> 2-carboxy-2,3-dihydro-5,6-dihydroxyindole + H+ in the cytosol. (reversible), no gene assigned.
- 2-carboxy-2,3-dihydro-5,6-dihydroxyindole + L-dopaquinone -> L-dopa + L-dopachrome in the cytosol. MAR06876, no gene assigned.
- 2 L-dopa + O2 -> 2 H2O + 2 L-dopaquinone in the cytosol. 3,4-dihydroxy-L-phenylalanine:oxygen oxidoreductase (EC 1.14.18.1), encoded by TYR.
- L-dopachrome -> 5,6-dihydroxyindole-2-carboxylate in the cytosol. L-Dopachrome delta7-delta2-isomerase (EC 5.3.3.12), encoded by DCT.
- H+ + L-dopachrome -> CO2 + 5,6-dihydroxyindole in the cytosol. MAR09733, no gene assigned.
- O2 + 2 5,6-dihydroxyindole -> 2 H2O + 2 indole-5,6-quinone in the cytosol. 5,6-dihydroxyindole:oxygen oxidoreductase (EC 1.14.18.1), encoded by TYR.
- H+ + L-dopachrome -> CO2 + dopaminochrome in the cytosol. L-Dopachrome Decarboxylation, no gene assigned.
- 2 2-carboxy-2,3-dihydro-5,6-dihydroxyindole + O2 -> 2 H2O + 2 L-dopachrome in the cytosol. MAR08533 (EC 1.14.18.1), encoded by TYR.
- 2 H+ + O2 + tyrosine -> H2O + L-dopa in the cytosol. L-Tyrosine:oxygen oxidoreductase (EC 1.14.18.1), encoded by TYR.
- AKG + tyrosine -> 4-hydroxyphenylpyruvate + glutamate in the cytosol. L-tyrosine:2-oxoglutarate aminotransferase (EC 2.6.1.1, 2.6.1.5, 2.6.1.57), encoded by GOT2.
- AKG + tyrosine -> 4-hydroxyphenylpyruvate + glutamate in the cytosol. L-tyrosine:2-oxoglutarate aminotransferase (EC 2.6.1.1, 2.6.1.5, 2.6.1.57), encoded by TAT.
- H2O + O2 + tyrosine -> 4-hydroxyphenylpyruvate + H+ + H2O2 + NH3 in the cytosol. L-Tyrosine:oxygen oxidoreductase (deaminating) (EC 1.4.3.2), encoded by IL4I1.
- H+ + tyrosine -> CO2 + tyramine in the cytosol. L-tyrosine carboxy-lyase (tyramine-forming) (EC 4.1.1.28), encoded by DDC.
- O2 + tyrosine -> H2O + L-dopaquinone in the cytosol. L-Tyrosine,L-dopa:oxygen oxidoreductase (EC 1.14.18.1), encoded by TYR.
- O2 + tetrahydrobiopterin + tyrosine -> 4alpha-hydroxytetrahydrobiopterin + L-dopa in the cytosol. L-tyrosine,tetrahydrobiopterin:oxygen oxidoreductase(3-hydroxylating) (EC 1.14.16.2), encoded by TH.
- O2 + 2 tyrosine -> 2 L-dopa in the cytosol. 1,2-benzenediol:oxygen oxidoreductase (EC 1.14.18.1), encoded by TYR.
- phenylalanine + tyrosine -> H2O + Phenylalanyl-Tyrosine in the cytosol. Metabolism (Formation/Degradation) of PheTyr (reversible), no gene assigned.
- H2O + Phenylalanyl-Tyrosine -> phenylalanine + tyrosine in the cytosol. Metabolism (Formation/Degradation) of PheTyr, no gene assigned.
- O2 + phenylalanine -> 2-phenylacetamide + CO2 + H2O in the cytosol. L-phenylalanine:oxygen 2-oxidoreductase (decarboxylating) (EC 1.11.1.7), encoded by PRDX6.
- 2-phenylacetamide + H2O -> H+ + NH3 + phenylacetate in the cytosol. 2-phenylacetamide amidohydrolase (EC 3.5.1.4), encoded by FAAH2.
- O2 + phenylalanine -> 2-phenylacetamide + CO2 + H2O in the cytosol. L-phenylalanine:oxygen 2-oxidoreductase (decarboxylating) (EC 1.11.1.7), encoded by EPX.
- O2 + phenylalanine -> 2-phenylacetamide + CO2 + H2O in the cytosol. L-phenylalanine:oxygen 2-oxidoreductase (decarboxylating) (EC 1.11.1.7), encoded by PXDN.
- O2 + phenylalanine -> 2-phenylacetamide + CO2 + H2O in the cytosol. L-phenylalanine:oxygen 2-oxidoreductase (decarboxylating) (EC 1.11.1.7), encoded by LPO.
- O2 + phenylalanine + tetrahydrobiopterin -> 4alpha-hydroxytetrahydrobiopterin + tyrosine in the cytosol. L-phenylalanine,tetrahydrobiopterin:oxygen oxidoreductase(4-hydroxylating) (EC 1.14.16.1), encoded by PAH.
- methionine + threonine + tyrosine -> 2 H2O + Threonyl-Tyrosyl-Methionine in the cytosol. Metabolism (Formation/Degradation) of ThrTyrMet (reversible), no gene assigned.
- 2 H2O + Threonyl-Tyrosyl-Methionine -> methionine + threonine + tyrosine in the cytosol. Metabolism (Formation/Degradation) of ThrTyrMet, no gene assigned.
- methionine + phenylalanine + tryptophan -> 2 H2O + Methionyl-Tryptophanyl-Phenylalanine in the cytosol. Metabolism (Formation/Degradation) of MetTrpPhe (reversible), no gene assigned.
- 2 H2O + Methionyl-Tryptophanyl-Phenylalanine -> methionine + phenylalanine + tryptophan in the cytosol. Metabolism (Formation/Degradation) of MetTrpPhe, no gene assigned.
- methionine + tryptophan + valine -> 2 H2O + Tryptophanyl-Methionyl-Valine in the cytosol. Metabolism (Formation/Degradation) of TrpMetVal (reversible), no gene assigned.
- 2 H2O + Tryptophanyl-Methionyl-Valine -> methionine + tryptophan + valine in the cytosol. Metabolism (Formation/Degradation) of TrpMetVal, no gene assigned.
- methionine + tyrosine + valine -> 2 H2O + Tyrosyl-Valyl-Methionine in the cytosol. Metabolism (Formation/Degradation) of TyrValMet (reversible), no gene assigned.
- 2 H2O + Tyrosyl-Valyl-Methionine -> methionine + tyrosine + valine in the cytosol. Metabolism (Formation/Degradation) of TyrValMet, no gene assigned.
- serine + tryptophan + tyrosine -> 2 H2O + Tryptophanyl-Seryl-Tyrosine in the cytosol. Metabolism (Formation/Degradation) of TrpSerTyr (reversible), no gene assigned.
- 2 H2O + Tryptophanyl-Seryl-Tyrosine -> serine + tryptophan + tyrosine in the cytosol. Metabolism (Formation/Degradation) of TrpSerTyr, no gene assigned.
- serine -> H+ + NH3 + pyruvate in the cytosol. L-serine ammonia-lyase (EC 4.3.1.17, 4.3.1.19), encoded by SDS.
- serine -> H+ + NH3 + pyruvate in the cytosol. L-serine ammonia-lyase (EC 4.3.1.17, 4.3.1.19), encoded by SDSL.
- serine -> H+ + NH3 + pyruvate in the cytosol. L-serine ammonia-lyase (EC 4.3.1.17, 4.3.1.19), encoded by SRR.
- serine -> dehydroalanine + H2O in the cytosol. L-serine hydro-lyase (EC 4.3.1.17, 4.3.1.19), encoded by SDS.
- serine -> dehydroalanine + H2O in the cytosol. L-serine hydro-lyase (EC 4.3.1.17, 4.3.1.19), encoded by SDSL.
- serine -> dehydroalanine + H2O in the cytosol. L-serine hydro-lyase (EC 4.3.1.17, 4.3.1.19), encoded by SRR.
- ATP + serine + tRNA(ser) -> AMP + L-seryl-tRNA(ser) + PPi in the cytosol. L-Serine:tRNA(Ser) ligase (AMP-forming) (EC 6.1.1.11), encoded by SARS1.
- 855 ATP + 21 glycyl-tRNA(gly) + 856 H2O + 21 L-alanyl-tRNA(ala) + 20 L-arginyl-tRNA(arg) + 11 L-asparaginyl-tRNA(asn) + 10 L-aspartyl-tRNA(asp) + 5 L-cysteinyl-tRNA(cys) + 17 L-glutaminyl-tRNA(gln) + 22 L-glutamyl-tRNA(glu) + 6 L-histidyl-tRNA(his) + 10 L-isoleucyl-tRNA(ile) + 31 L-leucyl-tRNA(leu) + 19 L-lysyl-tRNA(lys) + 12 L-methionyl-tRNA(met) + 6 L-phenylalanyl-tRNA(phe) + 12 L-prolyl-tRNA(pro) + 20 L-seryl-tRNA(ser) + 12 L-threonyl-tRNA(thr) + 5 L-tryptophanyl-tRNA(trp) + 4 L-tyrosyl-tRNA(tyr) + 21 L-valyl-tRNA(val) -> 855 ADP + 1147 H+ + 855 Pi + STAR + 21 tRNA(ala) + 20 tRNA(arg) + 11 tRNA(asn) + 10 tRNA(asp) + 5 tRNA(cys) + 17 tRNA(gln) + 22 tRNA(glu) + 21 tRNA(gly) + 6 tRNA(his) + 10 tRNA(ile) + 31 tRNA(leu) + 19 tRNA(lys) + 12 tRNA(met) + 6 tRNA(phe) + 12 tRNA(pro) + 20 tRNA(ser) + 12 tRNA(thr) + 5 tRNA(trp) + 4 tRNA(tyr) + 21 tRNA(val) in the cytosol. MAR05169, no gene assigned.
- ATP + tRNA(val) + valine -> AMP + L-valyl-tRNA(val) + PPi in the cytosol. L-Valine:tRNAVal ligase (AMP-forming) (EC 6.1.1.9), encoded by VARS1.
- 579 ATP + 13 glycyl-tRNA(gly) + 580 H2O + 10 L-alanyl-tRNA(ala) + 4 L-arginyl-tRNA(arg) + 3 L-asparaginyl-tRNA(asn) + 9 L-aspartyl-tRNA(asp) + 8 L-cysteinyl-tRNA(cys) + 4 L-glutaminyl-tRNA(gln) + 11 L-glutamyl-tRNA(glu) + 3 L-histidyl-tRNA(his) + 12 L-isoleucyl-tRNA(ile) + 28 L-leucyl-tRNA(leu) + 11 L-lysyl-tRNA(lys) + 4 L-methionyl-tRNA(met) + 5 L-phenylalanyl-tRNA(phe) + 19 L-prolyl-tRNA(pro) + 20 L-seryl-tRNA(ser) + 10 L-threonyl-tRNA(thr) + 3 L-tryptophanyl-tRNA(trp) + 4 L-tyrosyl-tRNA(tyr) + 12 L-valyl-tRNA(val) -> 579 ADP + GM2A + 767 H+ + 579 Pi + 10 tRNA(ala) + 4 tRNA(arg) + 3 tRNA(asn) + 9 tRNA(asp) + 8 tRNA(cys) + 4 tRNA(gln) + 11 tRNA(glu) + 13 tRNA(gly) + 3 tRNA(his) + 12 tRNA(ile) + 28 tRNA(leu) + 11 tRNA(lys) + 4 tRNA(met) + 5 tRNA(phe) + 19 tRNA(pro) + 20 tRNA(ser) + 10 tRNA(thr) + 3 tRNA(trp) + 4 tRNA(tyr) + 12 tRNA(val) in the cytosol. MAR05170, no gene assigned.
- 975 ATP + 28 glycyl-tRNA(gly) + 976 H2O + 38 L-alanyl-tRNA(ala) + 23 L-arginyl-tRNA(arg) + 5 L-asparaginyl-tRNA(asn) + 14 L-aspartyl-tRNA(asp) + 6 L-cysteinyl-tRNA(cys) + 7 L-glutaminyl-tRNA(gln) + 15 L-glutamyl-tRNA(glu) + 10 L-histidyl-tRNA(his) + 6 L-isoleucyl-tRNA(ile) + 37 L-leucyl-tRNA(leu) + 14 L-lysyl-tRNA(lys) + 14 L-methionyl-tRNA(met) + 10 L-phenylalanyl-tRNA(phe) + 26 L-prolyl-tRNA(pro) + 25 L-seryl-tRNA(ser) + 10 L-threonyl-tRNA(thr) + 3 L-tryptophanyl-tRNA(trp) + 14 L-tyrosyl-tRNA(tyr) + 20 L-valyl-tRNA(val) -> 975 ADP + apocytochrome-C + 1308 H+ + 975 Pi + 38 tRNA(ala) + 23 tRNA(arg) + 5 tRNA(asn) + 14 tRNA(asp) + 6 tRNA(cys) + 7 tRNA(gln) + 15 tRNA(glu) + 28 tRNA(gly) + 10 tRNA(his) + 6 tRNA(ile) + 37 tRNA(leu) + 14 tRNA(lys) + 14 tRNA(met) + 10 tRNA(phe) + 26 tRNA(pro) + 25 tRNA(ser) + 10 tRNA(thr) + 3 tRNA(trp) + 14 tRNA(tyr) + 20 tRNA(val) in the cytosol. MAR05171, no gene assigned.
- 1050 ATP + 18 glycyl-tRNA(gly) + 1051 H2O + 22 L-alanyl-tRNA(ala) + 12 L-arginyl-tRNA(arg) + 12 L-asparaginyl-tRNA(asn) + 26 L-aspartyl-tRNA(asp) + 6 L-cysteinyl-tRNA(cys) + 14 L-glutaminyl-tRNA(gln) + 15 L-glutamyl-tRNA(glu) + 9 L-histidyl-tRNA(his) + 12 L-isoleucyl-tRNA(ile) + 39 L-leucyl-tRNA(leu) + 18 L-lysyl-tRNA(lys) + 8 L-methionyl-tRNA(met) + 20 L-phenylalanyl-tRNA(phe) + 15 L-prolyl-tRNA(pro) + 31 L-seryl-tRNA(ser) + 25 L-threonyl-tRNA(thr) + 7 L-tryptophanyl-tRNA(trp) + 13 L-tyrosyl-tRNA(tyr) + 28 L-valyl-tRNA(val) -> 1050 ADP + glycogenin + 1389 H+ + 1050 Pi + 22 tRNA(ala) + 12 tRNA(arg) + 12 tRNA(asn) + 26 tRNA(asp) + 6 tRNA(cys) + 14 tRNA(gln) + 15 tRNA(glu) + 18 tRNA(gly) + 9 tRNA(his) + 12 tRNA(ile) + 39 tRNA(leu) + 18 tRNA(lys) + 8 tRNA(met) + 20 tRNA(phe) + 15 tRNA(pro) + 31 tRNA(ser) + 25 tRNA(thr) + 7 tRNA(trp) + 13 tRNA(tyr) + 28 tRNA(val) in the cytosol. MAR05172, no gene assigned.
- 349 ATP + glycogenin + 698 H2O -> 349 ADP + 22 alanine + 12 arginine + 12 asparagine + 26 aspartate + 6 cysteine + 15 glutamate + 14 glutamine + 18 glycine + 360 H+ + 9 histidine + 12 isoleucine + 39 leucine + 18 lysine + 8 methionine + 20 phenylalanine + 349 Pi + 15 proline + 31 serine + 25 threonine + 7 tryptophan + 13 tyrosine + 28 valine in the cytosol. MAR05288_EXP_1 (EC 4.2.1.134), encoded by HACD1.
- 2 phenylalanine -> H2O + Phenylalanyl-Phenylalanine in the cytosol. Metabolism (Formation/Degradation) of PhePhe (reversible), no gene assigned.
- H2O + Phenylalanyl-Phenylalanine -> 2 phenylalanine in the cytosol. Metabolism (Formation/Degradation) of PhePhe, no gene assigned.
- 2 phenylalanine + threonine -> 2 H2O + Phenylalanyl-Phenylalaninyl-Threonine in the cytosol. Metabolism (Formation/Degradation) of PhePheThr (reversible), no gene assigned.
- 2 H2O + Phenylalanyl-Phenylalaninyl-Threonine -> 2 phenylalanine + threonine in the cytosol. Metabolism (Formation/Degradation) of PhePheThr, no gene assigned.
- phenylalanine + serine + tryptophan -> 2 H2O + Phenylalanyl-Seryl-Tryptophan in the cytosol. Metabolism (Formation/Degradation) of PheSerTrp (reversible), no gene assigned.
- 2 H2O + Phenylalanyl-Seryl-Tryptophan -> phenylalanine + serine + tryptophan in the cytosol. Metabolism (Formation/Degradation) of PheSerTrp, no gene assigned.
- phenylalanine + proline -> H2O + Prolyl-Phenylalanine in the cytosol. Metabolism (Formation/Degradation) of ProPhe (reversible), no gene assigned.
- H2O + Prolyl-Phenylalanine -> phenylalanine + proline in the cytosol. Metabolism (Formation/Degradation) of ProPhe, no gene assigned.
- phenylalanine + tryptophan -> H2O + Tryptophanyl-Phenylalanine in the cytosol. Metabolism (Formation/Degradation) of TrpPhe (reversible), no gene assigned.
- H2O + Tryptophanyl-Phenylalanine -> phenylalanine + tryptophan in the cytosol. Metabolism (Formation/Degradation) of TrpPhe, no gene assigned.
- phenylalanine + 2 tyrosine -> 2 H2O + Tyrosyl-Phenylalanyl-Tyrosine in the cytosol. Metabolism (Formation/Degradation) of TyrPheTyr (reversible), no gene assigned.
- 2 H2O + Tyrosyl-Phenylalanyl-Tyrosine -> phenylalanine + 2 tyrosine in the cytosol. Metabolism (Formation/Degradation) of TyrPheTyr, no gene assigned.
- phenylalanine + tryptophan + tyrosine -> 2 H2O + Tyrosyl-Tryptophanyl-Phenylalanine in the cytosol. Metabolism (Formation/Degradation) of TyrTrpPhe (reversible), no gene assigned.
- 2 H2O + Tyrosyl-Tryptophanyl-Phenylalanine -> phenylalanine + tryptophan + tyrosine in the cytosol. Metabolism (Formation/Degradation) of TyrTrpPhe, no gene assigned.
- phenylalanine + tryptophan + valine -> 2 H2O + Valyl-Tryptophanyl-Phenylalanine in the cytosol. Metabolism (Formation/Degradation) of ValTrpPhe (reversible), no gene assigned.
- 2 H2O + Valyl-Tryptophanyl-Phenylalanine -> phenylalanine + tryptophan + valine in the cytosol. Metabolism (Formation/Degradation) of ValTrpPhe, no gene assigned.
- proline + threonine + tryptophan -> 2 H2O + Prolyl-Tryptophanyl-Threonine in the cytosol. Metabolism (Formation/Degradation) of ProTrpThr (reversible), no gene assigned.
- 2 H2O + Prolyl-Tryptophanyl-Threonine -> proline + threonine + tryptophan in the cytosol. Metabolism (Formation/Degradation) of ProTrpThr, no gene assigned.
- FAD + proline -> 1-pyrroline-5-carboxylate + FADH2 + H+ in the cytosol. L-proline:(acceptor) oxidoreductase (EC 1.5.99.8), encoded by PRODH2.
- 1-pyrroline-5-carboxylate + H+ + H2O -> L-glutamate 5-semialdehyde in the cytosol. MAR03819 (EC 1.5.1.12), encoded by ALDH4A1.
- L-glutamate 5-semialdehyde -> 1-pyrroline-5-carboxylate + H+ + H2O in the cytosol. (reversible) (EC 1.5.1.12), encoded by ALDH4A1.
- 1-pyrroline-5-carboxylate + 2 H+ + NADPH -> NADP+ + proline in the cytosol. L-Proline:NADP+ 5-oxidoreductase (EC 1.5.1.2), encoded by PYCR3.
- 3 proline -> 2 H2O + Prolyl-Prolyl-Proline in the cytosol. Metabolism (Formation/Degradation) of ProProPro (reversible), no gene assigned.
- 2 H2O + Prolyl-Prolyl-Proline -> 3 proline in the cytosol. Metabolism (Formation/Degradation) of ProProPro, no gene assigned.
- proline + tryptophan + valine -> 2 H2O + Tryptophanyl-Prolyl-Valine in the cytosol. Metabolism (Formation/Degradation) of TrpProVal (reversible), no gene assigned.
- 2 H2O + Tryptophanyl-Prolyl-Valine -> proline + tryptophan + valine in the cytosol. Metabolism (Formation/Degradation) of TrpProVal, no gene assigned.
- proline + tryptophan + valine -> 2 H2O + Valyl-Prolyl-Tryptophan in the cytosol. Metabolism (Formation/Degradation) of ValProTrp (reversible), no gene assigned.
- 2 H2O + Valyl-Prolyl-Tryptophan -> proline + tryptophan + valine in the cytosol. Metabolism (Formation/Degradation) of ValProTrp, no gene assigned.
- tryptophan + L-Prolinylglycine -> H+ + H2O + Tryptophanyl-Prolyl-Glycine in the cytosol. Metabolism (Formation/Degradation) of TrpProGly, no gene assigned.
- H+ + H2O + Tryptophanyl-Prolyl-Glycine -> tryptophan + L-Prolinylglycine in the cytosol. Metabolism (Formation/Degradation) of TrpProGly (reversible), no gene assigned.
- threonine + tryptophan + tyrosine -> 2 H2O + Tryptophanyl-Threonyl-Tyrosine in the cytosol. Metabolism (Formation/Degradation) of TrpThrTyr (reversible), no gene assigned.
- 2 H2O + Tryptophanyl-Threonyl-Tyrosine -> threonine + tryptophan + tyrosine in the cytosol. Metabolism (Formation/Degradation) of TrpThrTyr, no gene assigned.
- threonine + tyrosine -> H2O + Tyrosyl-Threonine in the cytosol. Metabolism (Formation/Degradation) of TyrThr (reversible), no gene assigned.
- H2O + Tyrosyl-Threonine -> threonine + tyrosine in the cytosol. Metabolism (Formation/Degradation) of TyrThr, no gene assigned.
- tryptophan + 2 tyrosine -> 2 H2O + Tryptophanyl-Tyrosyl-Tyrosine in the cytosol. Metabolism (Formation/Degradation) of TrpTyrTyr (reversible), no gene assigned.
- 2 H2O + Tryptophanyl-Tyrosyl-Tyrosine -> tryptophan + 2 tyrosine in the cytosol. Metabolism (Formation/Degradation) of TrpTyrTyr, no gene assigned.
- tryptophan + 2 valine -> 2 H2O + Valyl-Tryptophanyl-Valine in the cytosol. Metabolism (Formation/Degradation) of ValTrpVal (reversible), no gene assigned.
- 2 H2O + Valyl-Tryptophanyl-Valine -> tryptophan + 2 valine in the cytosol. Metabolism (Formation/Degradation) of ValTrpVal, no gene assigned.
- 2 valine -> H2O + Valyl-Valine in the cytosol. Metabolism (Formation/Degradation) of ValVal (reversible), no gene assigned.
- H2O + Valyl-Valine -> 2 valine in the cytosol. Metabolism (Formation/Degradation) of ValVal, no gene assigned.
- 2 tyrosine -> H2O + Tyrosyl-Tyrosine in the cytosol. Metabolism (Formation/Degradation) of TyrTyr (reversible), no gene assigned.
- H2O + Tyrosyl-Tyrosine -> 2 tyrosine in the cytosol. Metabolism (Formation/Degradation) of TyrTyr, no gene assigned.
- 1-pyrroline-5-carboxylate + 2 H+ + NADPH -> NADP+ + proline in the cytosol. L-Proline:NADP+ 5-oxidoreductase (EC 1.5.1.2), encoded by PYCR2.
- 1-pyrroline-5-carboxylate + 2 H+ + NADH -> NAD+ + proline in the cytosol. L-Proline:NAD+ 5-oxidoreductase (EC 1.5.1.2), encoded by PYCR3.
- 1-pyrroline-5-carboxylate + 2 H+ + NADH -> NAD+ + proline in the cytosol. L-Proline:NAD+ 5-oxidoreductase (EC 1.5.1.2), encoded by PYCR2.
- 349 ATP + glycogenin + 698 H2O -> 349 ADP + 22 alanine + 12 arginine + 12 asparagine + 26 aspartate + 6 cysteine + 15 glutamate + 14 glutamine + 18 glycine + 360 H+ + 9 histidine + 12 isoleucine + 39 leucine + 18 lysine + 8 methionine + 20 phenylalanine + 349 Pi + 15 proline + 31 serine + 25 threonine + 7 tryptophan + 13 tyrosine + 28 valine in the cytosol. MAR05288_EXP_2 (EC 4.2.1.134), encoded by HACD2.
- glycogenin + 8 UDP-glucose -> glycogenin G8 + 8 H+ + 8 UDP in the cytosol. UDP-alpha-D-glucose:glycogenin alpha-D-glucosyltransferase (EC 2.4.1.186), encoded by GYG2.
- glycogenin G8 + 3 UDP-glucose -> glycogenin G11 + 3 H+ + 3 UDP in the cytosol. MAR05396_EXP_1 (EC 2.4.1.11), encoded by GYG2.
- glycogenin G11 -> glycogenin in the cytosol. MAR05397 (EC 2.4.1.18), encoded by GBE1.
- glycogenin + 3 Pi -> 3 glucose-1-phosphate + glycogenin in the cytosol. MAR05398_EXP_1 (EC 2.4.1.1), encoded by PYGM.
- glucose-1-phosphate -> glucose-6-phosphate in the cytosol. alpha-D-glucose 1,6-phosphomutase (EC 5.4.2.2, 5.4.2.5, 5.4.2.6, 5.2.2.2), encoded by PGM1.
- glucose-6-phosphate -> glucose-1-phosphate in the cytosol. alpha-D-glucose 1,6-phosphomutase (reversible) (EC 5.4.2.2, 5.4.2.5, 5.4.2.6, 5.2.2.2), encoded by PGM1.
- glucose-1-phosphate -> glucose-6-phosphate in the cytosol. alpha-D-glucose 1,6-phosphomutase (EC 5.4.2.2, 5.4.2.5, 5.4.2.6, 5.2.2.2), encoded by PGM2.
- glucose-6-phosphate -> glucose-1-phosphate in the cytosol. alpha-D-glucose 1,6-phosphomutase (reversible) (EC 5.4.2.2, 5.4.2.5, 5.4.2.6, 5.2.2.2), encoded by PGM2.
- 1,3-bisphospho-D-glycerate + glucose-1-phosphate -> 3-phospho-D-glycerate + glucose-1,6-bisphosphate in the cytosol. 3-phospho-D-glyceroyl-phosphate:alpha-D-glucose-1-phosphate 6-phosphotransferase (EC 2.7.1.106), encoded by PGM2L1.
- 3-phospho-D-glycerate -> 2-phospho-D-glycerate in the cytosol. D-phosphoglycerate 2,3-phosphomutase (reversible) (EC 5.4.2.11), encoded by PGAM4.
- 2-phospho-D-glycerate -> 3-phospho-D-glycerate in the cytosol. D-phosphoglycerate 2,3-phosphomutase (EC 5.4.2.11), encoded by PGAM2.
- 3-phospho-D-glycerate + ATP -> 1,3-bisphospho-D-glycerate + ADP in the cytosol. ATP:3-phospho-D-glycerate 1-phosphotransferase (reversible) (EC 2.7.2.3), encoded by CRISP3.
- 1,3-bisphospho-D-glycerate + ADP -> 3-phospho-D-glycerate + ATP in the cytosol. ATP:3-phospho-D-glycerate 1-phosphotransferase (EC 2.7.2.3), encoded by PGK1.
- 3-phospho-D-glycerate + ATP -> 1,3-bisphospho-D-glycerate + ADP in the cytosol. ATP:3-phospho-D-glycerate 1-phosphotransferase (reversible) (EC 2.7.2.3), encoded by PGK1.
- 1,3-bisphospho-D-glycerate + ADP -> 3-phospho-D-glycerate + ATP in the cytosol. ATP:3-phospho-D-glycerate 1-phosphotransferase (EC 2.7.2.3), encoded by PGK2.
- 3-phospho-D-glycerate + ATP -> 1,3-bisphospho-D-glycerate + ADP in the cytosol. ATP:3-phospho-D-glycerate 1-phosphotransferase (reversible) (EC 2.7.2.3), encoded by PGK2.
- 1,3-bisphospho-D-glycerate + H2O -> 3-phospho-D-glycerate + H+ + Pi in the cytosol. 3-Phospho-D-glyceroyl phosphate phosphohydrolase (EC 3.6.1.7), encoded by ACYP1.
- 1,3-bisphospho-D-glycerate + H2O -> 3-phospho-D-glycerate + H+ + Pi in the cytosol. 3-Phospho-D-glyceroyl phosphate phosphohydrolase (EC 3.6.1.7), encoded by ACYP2.
- 1,3-bisphospho-D-glycerate -> 2,3-bisphospho-D-glycerate + H+ in the cytosol. 3-phospho-D-glycerate 1,2-phosphomutase (EC 5.4.2.1, 5.4.2.4), encoded by PGAM2.
- 2,3-bisphospho-D-glycerate + H2O -> 3-phospho-D-glycerate + Pi in the cytosol. 2,3-bisphospho-D-glycerate 2-phosphohydrolase (EC 3.1.3.13), encoded by BPGM.
- 1,3-bisphospho-D-glycerate -> 2,3-bisphospho-D-glycerate + H+ in the cytosol. 3-phospho-D-glycerate 1,2-phosphomutase (EC 5.4.2.1, 5.4.2.4), encoded by PGAM1.
- 1,3-bisphospho-D-glycerate -> 2,3-bisphospho-D-glycerate + H+ in the cytosol. 3-phospho-D-glycerate 1,2-phosphomutase (EC 5.4.2.1, 5.4.2.4), encoded by BPGM.
- 1,3-bisphospho-D-glycerate -> 2,3-bisphospho-D-glycerate + H+ in the cytosol. 3-phospho-D-glycerate 1,2-phosphomutase (EC 5.4.2.1, 5.4.2.4), encoded by PGAM4.
- 1,3-bisphospho-D-glycerate + H+ + NADH -> D-glyceraldehyde 3-phosphate + NAD+ + Pi in the cytosol. D-glyceraldehyde-3-phosphate:NAD+ oxidoreductase (phosphorylating) (EC 1.2.1.12), encoded by GAPDHS.
- D-glyceraldehyde 3-phosphate + NAD+ + Pi -> 1,3-bisphospho-D-glycerate + H+ + NADH in the cytosol. D-glyceraldehyde-3-phosphate:NAD+ oxidoreductase (phosphorylating) (reversible) (EC 1.2.1.12), encoded by GAPDH.
- 1,3-bisphospho-D-glycerate + H+ + NADH -> D-glyceraldehyde 3-phosphate + NAD+ + Pi in the cytosol. D-glyceraldehyde-3-phosphate:NAD+ oxidoreductase (phosphorylating) (EC 1.2.1.12), encoded by GAPDH.
- DHAP + D-glyceraldehyde 3-phosphate -> fructose-1,6-bisphosphate in the cytosol. D-fructose-1,6-bisphosphate D-glyceraldehyde-3-phosphate-lyase (glycerone-phosphate-forming) (EC 4.1.2.13), encoded by ALDOB.
- DHAP + D-glyceraldehyde 3-phosphate -> fructose-1,6-bisphosphate in the cytosol. D-fructose-1,6-bisphosphate D-glyceraldehyde-3-phosphate-lyase (glycerone-phosphate-forming) (EC 4.1.2.13), encoded by ALDOA.
- D-glyceraldehyde 3-phosphate -> DHAP in the cytosol. D-glyceraldehyde-3-phosphate aldose-ketose-isomerase (reversible) (EC 5.3.1.1), encoded by TPI1.
- DHAP -> D-glyceraldehyde 3-phosphate in the cytosol. D-glyceraldehyde-3-phosphate aldose-ketose-isomerase (EC 5.3.1.1), encoded by TPI1.
- fructose-6-phosphate + D-glyceraldehyde 3-phosphate -> D-xylulose-5-phosphate + erythrose-4-phosphate in the cytosol. D-Fructose 6-phosphate:D-glyceraldehyde-3-phosphate glycolaldehyde transferase (reversible) (EC 2.2.1.1), encoded by TKT.
- D-xylulose-5-phosphate + ribose-5-phosphate -> D-glyceraldehyde 3-phosphate + sedoheptulose-7-phosphate in the cytosol. sedoheptulose-7-phosphate:D-glyceraldehyde-3-phosphate glycolaldehyde transferase (EC 2.2.1.1), encoded by TKTL2.
- D-glyceraldehyde 3-phosphate + sedoheptulose-7-phosphate -> D-xylulose-5-phosphate + ribose-5-phosphate in the cytosol. sedoheptulose-7-phosphate:D-glyceraldehyde-3-phosphate glycolaldehyde transferase (reversible) (EC 2.2.1.1), encoded by TKT.
- D-xylulose-5-phosphate + ribose-5-phosphate -> D-glyceraldehyde 3-phosphate + sedoheptulose-7-phosphate in the cytosol. sedoheptulose-7-phosphate:D-glyceraldehyde-3-phosphate glycolaldehyde transferase (EC 2.2.1.1), encoded by TKT.
- D-glyceraldehyde 3-phosphate + sedoheptulose-7-phosphate -> erythrose-4-phosphate + fructose-6-phosphate in the cytosol. sedoheptulose-7-phosphate:D-glyceraldehyde-3-phosphate glyceronetransferase (EC 2.2.1.2), encoded by TALDO1.
- erythrose-4-phosphate + fructose-6-phosphate -> D-glyceraldehyde 3-phosphate + sedoheptulose-7-phosphate in the cytosol. sedoheptulose-7-phosphate:D-glyceraldehyde-3-phosphate glyceronetransferase (reversible) (EC 2.2.1.2), encoded by TALDO1.
- D-glyceraldehyde 3-phosphate -> methylglyoxal + Pi in the cytosol. glycerone-phosphate phosphate-lyase (methylglyoxal-forming) (EC 4.2.3.3), no gene assigned.
- H+ + methylglyoxal + NADH -> lactaldehyde + NAD+ in the cytosol. Lactaldehyde:NAD+ 1-oxidoreductase (EC 1.1.1.21), encoded by AKR1B1.
- H+ + methylglyoxal + NADH -> lactaldehyde + NAD+ in the cytosol. Lactaldehyde:NAD+ 1-oxidoreductase (EC 1.1.1.21), encoded by AKR1B10.
- H+ + methylglyoxal + NADH -> D-lactaldehyde + NAD+ in the cytosol. (R)-Lactaldehyde:NAD+ oxidoreductase (EC 1.1.1.79, 1.1.1.81), encoded by GRHPR.
- H2O + methylglyoxal + NADP+ -> 2 H+ + NADPH + pyruvate in the cytosol. 2-Oxopropanal:NADP+ oxidoreductase (EC 1.2.1.49), encoded by PTGR3.
- H+ + methylglyoxal + NADPH -> hydroxyacetone + NADP+ in the cytosol. MAR08497_EXP_1 (EC 1.1.1.21, 1.1.1.2), encoded by AKR7A2.
- H+ + hydroxyacetone + NADPH + O2 -> 2 H2O + methylglyoxal + NADP+ in the cytosol. MAR08499, encoded by CYP2E1.
- H+ + methylglyoxal + NADPH -> hydroxyacetone + NADP+ in the cytosol. MAR08497_EXP_2 (EC 1.1.1.21, 1.1.1.2), encoded by AKR1B1.
- H+ + hydroxyacetone + NADPH -> NADP+ + propane-1,2-diol in the cytosol. MAR08500_EXP_1 (EC 1.1.1.21, 1.1.1.2), encoded by AKR7A2.
- H+ + hydroxyacetone + NADPH -> NADP+ + propane-1,2-diol in the cytosol. MAR08500_EXP_2 (EC 1.1.1.21, 1.1.1.2), encoded by AKR1B1.
- H+ + hydroxyacetone + NADPH -> NADP+ + propane-1,2-diol in the cytosol. MAR08500_EXP_3 (EC 1.1.1.21, 1.1.1.2), encoded by AKR1A1.
- H+ + methylglyoxal + NADPH -> hydroxyacetone + NADP+ in the cytosol. MAR08497_EXP_3 (EC 1.1.1.21, 1.1.1.2), encoded by AKR1A1.
- H+ + methylglyoxal + NADPH -> D-lactaldehyde + NADP+ in the cytosol. MAR08501 (EC 1.1.1.79, 1.1.1.81), encoded by GRHPR.
- ATP + sedoheptulose-7-phosphate -> ADP + H+ + sedoheptulose-1,7-bisphosphate in the cytosol. ATP:Sedoheptulose 7-phosphate 1-phosphotransferase (EC 2.7.1.11), encoded by PFKP.
- ATP + sedoheptulose-7-phosphate -> ADP + H+ + sedoheptulose-1,7-bisphosphate in the cytosol. ATP:Sedoheptulose 7-phosphate 1-phosphotransferase (EC 2.7.1.11), encoded by PFKL.
- ATP + sedoheptulose-7-phosphate -> ADP + H+ + sedoheptulose-1,7-bisphosphate in the cytosol. ATP:Sedoheptulose 7-phosphate 1-phosphotransferase (EC 2.7.1.11), encoded by PFKM.
- ADP + D-xylulose-5-phosphate + H+ -> ATP + D-xylulose in the cytosol. ATP:D-xylulose 5-phosphotransferase (EC 2.7.1.17), encoded by XYLB.
- ATP + D-xylulose -> ADP + D-xylulose-1-phosphate + H+ in the cytosol. MAR08772 (EC 2.7.1.3), encoded by KHK.
- D-xylulose-1-phosphate -> DHAP + glycolaldehyde in the cytosol. L-xylulose 1-phosphate glycolaldehyde-lyase (glycerone-phosphate-forming) (EC 4.1.2.13), encoded by ALDOC.
- DHAP + acyl-CoA pool -> acylglycerone-phosphate + CoA in the cytosol. Acyl-CoA:glycerone-phosphate O-acyltransferase (EC 2.3.1.42), encoded by GNPAT.
- DHAP -> methylglyoxal + Pi in the cytosol. glycerone-phosphate phosphate-lyase (methylglyoxal-forming), encoded by AUH.
- DHAP + glyceraldehyde -> D-tagatose-6-phosphate in the cytosol. (reversible) (EC 4.1.2.13), encoded by ALDOC.
- D-tagatose-6-phosphate + ITP -> H+ + IDP + tagatose-1,6-bisphosphate in the cytosol. ITP:D-tagatose 6-phosphate 1-phosphotransferase (EC 2.7.1.11), encoded by PFKP.
- H+ + IDP + tagatose-1,6-bisphosphate -> D-tagatose-6-phosphate + ITP in the cytosol. ITP:D-tagatose 6-phosphate 1-phosphotransferase (reversible) (EC 2.7.1.11), encoded by PFKM.
- D-tagatose-6-phosphate + ITP -> H+ + IDP + tagatose-1,6-bisphosphate in the cytosol. ITP:D-tagatose 6-phosphate 1-phosphotransferase (EC 2.7.1.11), encoded by PFKL.
- D-tagatose-6-phosphate + ITP -> H+ + IDP + tagatose-1,6-bisphosphate in the cytosol. ITP:D-tagatose 6-phosphate 1-phosphotransferase (EC 2.7.1.11), encoded by PFKM.
- D-tagatose-6-phosphate -> DHAP + glyceraldehyde in the cytosol. MAR08762_EXP_1 (EC 4.1.2.13), encoded by ALDOC.
- DHAP + glyceraldehyde -> D-tagatose-6-phosphate in the cytosol. (reversible) (EC 4.1.2.13), encoded by ALDOB.
- D-tagatose-6-phosphate -> DHAP + glyceraldehyde in the cytosol. MAR08762_EXP_2 (EC 4.1.2.13), encoded by ALDOB.
- DHAP + glyceraldehyde -> D-tagatose-6-phosphate in the cytosol. (reversible) (EC 4.1.2.13), encoded by ALDOA.
- D-tagatose-6-phosphate -> DHAP + glyceraldehyde in the cytosol. MAR08762_EXP_3 (EC 4.1.2.13), encoded by ALDOA.
- DHAP + glycolaldehyde -> D-xylulose-1-phosphate in the cytosol. L-xylulose 1-phosphate glycolaldehyde-lyase (glycerone-phosphate-forming) (reversible) (EC 4.1.2.13), encoded by ALDOC.
- D-xylulose-1-phosphate -> DHAP + glycolaldehyde in the cytosol. L-xylulose 1-phosphate glycolaldehyde-lyase (glycerone-phosphate-forming) (EC 4.1.2.13), encoded by ALDOB.
- DHAP + glycolaldehyde -> D-xylulose-1-phosphate in the cytosol. L-xylulose 1-phosphate glycolaldehyde-lyase (glycerone-phosphate-forming) (reversible) (EC 4.1.2.13), encoded by ALDOB.
- D-xylulose-1-phosphate -> DHAP + glycolaldehyde in the cytosol. L-xylulose 1-phosphate glycolaldehyde-lyase (glycerone-phosphate-forming) (EC 4.1.2.13), encoded by ALDOA.
- DHAP + glycolaldehyde -> D-xylulose-1-phosphate in the cytosol. L-xylulose 1-phosphate glycolaldehyde-lyase (glycerone-phosphate-forming) (reversible) (EC 4.1.2.13), encoded by ALDOA.
- glycolaldehyde + H2O + NAD+ -> glycolate + 2 H+ + NADH in the cytosol. glycolaldehyde:NAD+ oxidoreductase (EC 1.2.1.4, 1.2.1.5), encoded by ALDH3B1.
- glycolate + NADP+ -> glyoxalate + H+ + NADPH in the cytosol. glycolate:NADP+ oxidoreductase (reversible) (EC 1.1.1.79, 1.1.1.81), encoded by GRHPR.